AGORA2 Helicobacter pylori 83: Arginine and proline metabolism
Organism: Helicobacter pylori 83
24 reactions and 33 genes.
Reactions are grouped by the subsystem they have in other AGORA2 strains.

1. 1-Pyrroline-4-hydroxy-2-carboxylate aminohydrolase (decyclizing) (1P4H2CBXLAH), EC 3.5.4.22
   1-Pyrroline-4-hydroxy-2-carboxylate + H2O + H+ ⇌ 2,5-Dioxopentanoate + Ammonium  (cytoplasm)
   Genes: HMPREF0462_RS07285

2. 5-deoxyadenosine nuclosidase (5DOAN)
   5-Deoxyadenosine + H2O → 5-deoxyribose + Adenine  (cytoplasm)

3. N-acetylornithine carbamoyltransferase (ACOCT), EC 2.1.3.9
   N(2)-acetyl-L-ornithine + Carbamoyl phosphate → N-Acetyl-L-citrulline + phosphate  (cytoplasm)
   Genes: WP_001239898.1 or HMPREF0462_RS02035

4. Adenosylmethionine Decarboxylase (ADMDC), EC 4.1.1.50
   S-Adenosyl-L-methionine + H+ → S-Adenosylmethioninamine + CO2  (cytoplasm)

5. amidase (AMID), EC 3.5.1.4
   4-Guanidinobutanamide + H2O → 4-Guanidinobutanoate + Ammonium  (cytoplasm)
   Genes: HMPREF0462_RS01710

6. L-Arginine:glycine amidinotransferase (ARGAMDTR)
   4-Aminobutanoate + L-arginine ⇌ 4-Guanidinobutanoate + Ornithine  (cytoplasm)
   Genes: HMPREF0462_RS07225 or WP_001155132.1

7. ornithine transaminase (ORNTA), EC 2.6.1.13
   2-Oxoglutarate + Ornithine → L-Glutamate 5-semialdehyde + L-glutamate  (cytoplasm)

8. amidase (AMID2), EC 3.5.1.4
   H2O + 2-Phenylacetamide → Ammonium + phenylacetate  (cytoplasm)
   Genes: HMPREF0462_RS01710

9. amidase (AMID4), EC 3.5.1.4
   Acetamide + H2O → Acetate + Ammonium  (cytoplasm)
   Genes: HMPREF0462_RS01710

10. amidase (AMID5), EC 3.5.1.4
   Acrylamide + H2O → acrylate + Ammonium  (cytoplasm)
   Genes: HMPREF0462_RS01710

11. arginine decarboxylase (ARGDC), EC 4.1.1.19
   L-arginine + H+ → agmatinium(2+) + CO2  (cytoplasm)
   Genes: HMPREF0462_RS05050 or WP_001158552.1

12. Agmantine deiminase (AGMD), EC 3.5.3.12
   agmatinium(2+) + H2O → N-Carbamoylputrescine + Ammonium  (cytoplasm)
   Genes: HMPREF0462_RS00325 or WP_000827211.1 or HMPREF0462_RS06645

13. Creatinine iminohydrolase (CRTNIH)
   creatinine + H2O + H+ ⇌ N-Methylhydantoin + Ammonium  (cytoplasm)
   Genes: WP_000825035.1 or HMPREF0462_RS02935 or HMPREF0462_RS02945

14. L-Erythro-4-Hydroxyglutamate:2-Oxoglutarate Aminotransferase (EHGLAT), EC 2.6.1.1
   2-Oxoglutarate + erythro-4-hydroxy-L-glutamate(1-) → 4-hydroxy-2-oxoglutarate(2-) + L-glutamate  (cytoplasm)
   Genes: HMPREF0462_RS03540 or WP_000967312.1

15. 2-dehydro-3-deoxy-phosphogluconate aldolase (DDPGA), EC 4.1.2.14
   4-hydroxy-2-oxoglutarate(2-) ⇌ glyoxylate + Pyruvate  (cytoplasm)
   Genes: (HMPREF0462_RS05405 and HMPREF0462_RS05405) or HMPREF0462_RS05405

16. gamma-glutamyl-gamma aminobutyric acid dehydrogenase (GGGABADr), EC 1.2.1.-
   gamma-glutamyl-gamma-butyraldehyde + H2O + NADP+ ⇌ gamma-glutamyl-gamma aminobutyric acid + 2 H+ + NADPH  (cytoplasm)
   Genes: HMPREF0462_RS05855 or WP_000860963.1

17. Gamma-glutamyl-gamma aminobutyric acid dehydrogenase, NAD (GGGABARr), EC 1.2.1.-
   gamma-glutamyl-gamma-butyraldehyde + H2O + NAD+ ⇌ gamma-glutamyl-gamma aminobutyric acid + 2 H+ + NADH  (cytoplasm)
   Genes: WP_000860963.1 or HMPREF0462_RS05855

18. Glutathionylspermidine synthetase (GSPMDS), EC 6.3.1.8
   ATP + Reduced glutathione + Spermidine → ADP + Glutathionylspermidine + H+ + phosphate  (cytoplasm)
   Genes: WP_001197194.1

19. methylthioadenosine nucleosidase (MTAN), EC 3.2.2.16
   5-Methylthioadenosine + H2O → 5-Methylthio-D-ribose + Adenine  (cytoplasm)

20. L-ProlineNADP+ 5-oxidoreductase (P5CRyr), EC 1.5.1.2
   NADP+ + L-proline ⇌ 1-Pyrroline-5-carboxylate + 2 H+ + NADPH  (cytoplasm)
   Genes: WP_000404534.1 or HMPREF0462_RS05690

21. L-ProlineNAD+ 5-Oxidoreductase (PRO1x), EC 1.5.1.2, 1.5.99.8
   NAD+ + L-proline → 1-Pyrroline-5-carboxylate + 2 H+ + NADH  (cytoplasm)
   Genes: WP_000404534.1 or HMPREF0462_RS05690

22. Proline Dehydrogenase (PROD2), EC 1.5.-.-, 1.5.99.8
   FAD + L-proline → 1-Pyrroline-5-carboxylate + FADH2 + H+  (cytoplasm)
   Genes: HMPREF0462_RS00345

23. Proline dehydrogenase (trans-4-Hydroxy-L-proline) (PROD3), EC 1.5.99.8
   trans-4-hydroxy-L-proline + FAD ⇌ L-1-Pyrroline-3-hydroxy-5-carboxylate + FADH2 + H+  (cytoplasm)
   Genes: HMPREF0462_RS00345

24. urease (UREA), EC 3.5.1.5
   H2O + 2 H+ + Urea → CO2 + 2 Ammonium  (cytoplasm)
   Genes: (HMPREF0462_RS00590 and HMPREF0462_RS00590 and HMPREF0462_RS00585) or ((HMPREF0462_RS00575 or WP_000583066.1) and (WP_000238762.1 or HMPREF0462_RS00565) and (WP_000357464.1 or HMPREF0462_RS00570) and HMPREF0462_RS00560) or HMPREF0462_RS03165

Genes: HMPREF0462_RS07285, WP_001239898.1, HMPREF0462_RS02035, HMPREF0462_RS00325, WP_000827211.1, HMPREF0462_RS06645, HMPREF0462_RS01710, HMPREF0462_RS07225, WP_001155132.1, HMPREF0462_RS05050, WP_001158552.1, WP_000825035.1, HMPREF0462_RS02935, HMPREF0462_RS02945, HMPREF0462_RS05405, HMPREF0462_RS03540, WP_000967312.1, HMPREF0462_RS05855, WP_000860963.1, WP_001197194.1, WP_000404534.1, HMPREF0462_RS05690, HMPREF0462_RS00345, HMPREF0462_RS00590, HMPREF0462_RS00585, HMPREF0462_RS00575, WP_000583066.1, WP_000238762.1, HMPREF0462_RS00565, WP_000357464.1, HMPREF0462_RS00570, HMPREF0462_RS00560, HMPREF0462_RS03165